Transport in Helicobacter pylori UM066
Subsystem of 1321940.5 (emmamglass/PATHGENN), a genome-scale metabolic model of Helicobacter pylori UM066. It holds 46 reactions.
The model file names no subsystems; reactions are grouped by the subsystem or pathway that their identifiers have in BiGG, VMH, KEGG or MetaCyc, so a group may be only a fragment of its pathway.

- Pyridoxol [extracellular] <-> Pyridoxol [cytosol]. Vitamin B6 Transport (Plasma Membrane), no gene assigned.
- Mg [extracellular] <-> Mg [cytosol]. magnesium transport in/out via permease (no H+) (EC 1.A.35.-.-), no gene assigned.
- 2 H+ [extracellular] + 2 L-Histidine [extracellular] <-> 2 L-Histidine [cytosol] + 2 H+ [cytosol]. Cotransport of L-histidine and H+, no gene assigned.
- Citrulline [extracellular] <-> Citrulline [cytosol]. TRANS-RXN-227.cm, no gene assigned.
- BIOT [extracellular] <-> BIOT [cytosol]. TRANS-RXN0-240.cp, no gene assigned.
- Guanosine [extracellular] <-> Guanosine [cytosol]. guanosine transport via diffusion (extracellular to periplasm), no gene assigned.
- L-Threonine [extracellular] + H2O [extracellular] + ATP [cytosol] -> ADP [cytosol] + Phosphate [cytosol] + H+ [cytosol] + L-Threonine [cytosol]. Atp Phosphohydrolase (Polar-Amino-Acid-Importing) (EC 3.6.3.21), no gene assigned.
- Oxalate [extracellular] + 2 H+ [extracellular] <-> Oxalate [cytosol] + 2 H+ [cytosol]. Oxalate transport via proton symport, no gene assigned.
- Nicotinamide [extracellular] <-> Nicotinamide [cytosol]. Nicotinamide Transport, no gene assigned.
- Oxaloacetate [extracellular] + 2 Na+ [extracellular] + H+ [extracellular] <-> CO2 [cytosol] + Pyruvate [cytosol] + 2 Na+ [cytosol]. Oxaloacetate Decarboxylase (na pump), no gene assigned.
- L-Proline [extracellular] + Na+ [extracellular] <-> L-Proline [cytosol] + Na+ [cytosol]. Na+/Proline-L Symporter, no gene assigned.
- L-Proline [extracellular] <-> L-Proline [cytosol]. L-proline transport via diffusion (extracellular to periplasm), no gene assigned.
- 2 L-Cysteine [extracellular] + 2 H+ [extracellular] <-> 2 H+ [cytosol] + 2 L-Cysteine [cytosol]. Cotransport of L-cysteine and H+, no gene assigned.
- D-Fructose [extracellular] + Phosphoenolpyruvate [cytosol] -> Pyruvate [cytosol] + D-fructose-6-phosphate [cytosol]. Fructose transport via PEP:Pyr PTS (f6p generating) (periplasm), no gene assigned.
- L-Tryptophan [extracellular] <-> L-Tryptophan [cytosol]. tryptophan uptake, no gene assigned.
- Folate [extracellular] <-> Folate [cytosol]. Folate Transport (Plasma Membrane), no gene assigned.
- Deoxycytidine [extracellular] <-> Deoxycytidine [cytosol]. deoxycytidine transport via diffusion (extracellular to periplasm), no gene assigned.
- PAN [extracellular] <-> PAN [cytosol]. Pantothenate transport via diffusion (extracellular to periplasm), no gene assigned.
- L-Asparagine [extracellular] <-> L-Asparagine [cytosol]. Trans-Rxnbwi-115362.Ce.Maizeexp.Asn_Asn, no gene assigned.
- Thiamin [extracellular] <-> Thiamin [cytosol]. Thiamine transport via diffusion (extracellular to periplasm), no gene assigned.
- Adenosine [extracellular] <-> Adenosine [cytosol]. adenosine transport via diffusion (extracellular to periplasm), no gene assigned.
- 3 ADP [cytosol] + 3 Phosphate [extracellular] + 14 H+ [extracellular] <-> 3 H2O [cytosol] + 3 ATP [cytosol] + 11 H+ [cytosol]. Light_rxn_2, no gene assigned.
- 2 L-Phenylalanine [extracellular] + 2 H+ [extracellular] <-> 2 L-Phenylalanine [cytosol] + 2 H+ [cytosol]. Cotransport of L-phenylalanine and H+, no gene assigned.
- 2-Oxoglutarate [extracellular] + Oxaloacetate [extracellular] <-> 2-Oxoglutarate [cytosol] + Oxaloacetate [cytosol]. Dicarboxylate/tricarboxylate carrier (oaa:akg), no gene assigned.
- L-Valine [extracellular] + Na+ [extracellular] <-> L-Valine [cytosol] + Na+ [cytosol]. L-Valine Transport In Via Sodium Symport, no gene assigned.
- 3-Oxalomalate [extracellular] + 3 H+ [extracellular] <-> 3-Oxalomalate [cytosol] + 3 H+ [cytosol]. 3-Oxalomalate transport via proton symport, no gene assigned.
- 2 NADPH [cytosol] + O2 [cytosol] + 14 H+ [cytosol] -> 2 H2O [extracellular] + 2 NADP [cytosol] + 12 H+ [extracellular]. Light_rxn_1, no gene assigned.
- 2 L-Methionine [extracellular] + 2 H+ [extracellular] <-> 2 L-Methionine [cytosol] + 2 H+ [cytosol]. Cotransport of L-methionine and H+, no gene assigned.
- Riboflavin [extracellular] <-> Riboflavin [cytosol]. Riboflavin permease, no gene assigned.
- 2 Cl- [extracellular] + H+ [extracellular] <-> H+ [cytosol] + 2 Cl- [cytosol]. Chloride/Proton Antiport, no gene assigned.
- 2 H+ [extracellular] + 2 L-Leucine [extracellular] <-> 2 H+ [cytosol] + 2 L-Leucine [cytosol]. Cotransport of L-leucine and H+, no gene assigned.
- Mn2+ [extracellular] <-> Mn2+ [cytosol]. manganese transport in via permease (no H+), no gene assigned.
- 3 methymenaquinol 7 [extracellular] + H+ [extracellular] + Nitrite [extracellular] <-> 3 methylmenaquinone 7 [cytosol] + 2 H2O [cytosol] + NH3 [cytosol]. Nitrite Reductase (EC 1.7.2.2), no gene assigned.
- Tetrathionate [extracellular] + methymenaquinol 7 [extracellular] <-> 2 H2S2O3 [cytosol] + methylmenaquinone 7 [cytosol]. Tetrathionate Reductase, no gene assigned.
- L-Tyrosine [extracellular] <-> L-Tyrosine [cytosol]. L-tyrosine transport via diffusion (extracellular to periplasm), no gene assigned.
- Co2+ [extracellular] <-> Co2+ [cytosol]. cobalt (Co+2) transport via diffusion (extracellular to periplasm), no gene assigned.
- Ca2+ [extracellular] <-> Ca2+ [cytosol]. calcium (Ca+2) transport via diffusion (extracellular to periplasm), no gene assigned.
- H2O [extracellular] + ATP [cytosol] + L-Asparagine [extracellular] -> ADP [cytosol] + Phosphate [cytosol] + H+ [cytosol] + L-Asparagine [cytosol]. L-asparagine transport via ABC system (periplasm) (EC 3.6.3.21), no gene assigned.
- 2 Glycine [extracellular] + 2 H+ [extracellular] <-> 2 Glycine [cytosol] + 2 H+ [cytosol]. Cotransport of L-glycine and H+, no gene assigned.
- 2 L-Alanine [extracellular] + 2 H+ [extracellular] <-> 2 L-Alanine [cytosol] + 2 H+ [cytosol]. Cotransport of L-alanine and H+, no gene assigned.
- 2 L-Serine [extracellular] + 2 H+ [extracellular] <-> 2 L-Serine [cytosol] + 2 H+ [cytosol]. Cotransport of L-serine and H+, no gene assigned.
- H+ [extracellular] + L-Isoleucine [extracellular] <-> H+ [cytosol] + L-Isoleucine [cytosol]. Trans-Rxnbwi-115637.Ce.Maizeexp.Ile_Ile, no gene assigned.
- L-Glutamate [extracellular] + L-Aspartate [extracellular] <-> L-Glutamate [cytosol] + L-Aspartate [cytosol]. Aspartate-glutamate transporter, no gene assigned.
- D-Glucose [extracellular] + H2O [extracellular] + ATP [cytosol] -> ADP [cytosol] + Phosphate [cytosol] + D-Glucose [cytosol] + H+ [cytosol]. D-Glucose-ABC transport (EC 7.5.2.-), no gene assigned.
- L-Lysine [extracellular] + H+ [extracellular] <-> L-Lysine [cytosol] + H+ [cytosol]. L-Lysine Transport Out Via Proton Antiport Reversible, no gene assigned.
- L-Arginine [extracellular] + L-Glutamine [extracellular] <-> L-Arginine [cytosol] + L-Glutamine [cytosol]. sodium independent glutamine/arginine exchange, no gene assigned.